One subsystem of Lactobacillus coryniformis subsp. coryniformis KCTC 3167 (Tjmoutinho/Lactobacillus), a genome-scale metabolic model of Loigolactobacillus coryniformis subsp. coryniformis KCTC 3167 = DSM 20001: 7 reactions and 5 genes.
The model file names no subsystems; reactions are grouped by the subsystem or pathway that their identifiers have in BiGG, VMH, KEGG or MetaCyc, so a group may be only a fragment of its pathway.

- ATP + L-Lysine + UDP-N-acetylmuramoyl-L-alanyl-D-glutamate <=> ADP + Phosphate + H+ + UDP-N-acetylmuramoyl-L-alanyl-D-glutamyl-L-lysine in the cytosol. UDP-N-acetylmuramoyl-L-alanyl-D-glutamate:L-lysine gamma-ligase (ADP-forming) (EC 6.3.2.7), encoded by 913848_._3_._peg_._1709.
- H2O + Bactoprenyl diphosphate => Phosphate + 2 H+ + Undecaprenylphosphate in the cytosol. Undecaprenyl-diphosphate phosphohydrolase (EC 3.6.1.27), encoded by 913848_._3_._peg_._1203.
- Undecaprenylphosphate + UDPMurAc(oyl-L-Ala-D-gamma-Glu-L-Lys-D-Ala-D-Ala) <=> UMP + MurAc(oyl-L-Ala-D-gamma-Glu-L-Lys-D-Ala-D-Ala)-diphospho- undecaprenol in the cytosol. UDPMurAc(oyl-L-Ala-D-gamma-Glu-L-Lys-D-Ala-D-Ala):undecaprenyl-phosphate phospho-N-acetylmuramoyl-pentapeptide-transferase (EC 2.7.8.13), encoded by 913848_._3_._peg_._578.
- Undecaprenylphosphate + UDP-N-acetylmuramoyl-L-alanyl-D-glutamyl-6-carboxy-L-lysyl-D-alanyl- D-alanine <=> UMP + Undecaprenyl-diphospho-N-acetylmuramoyl-L-alanyl-D-glutamyl-meso-2-6-diaminopimeloyl-D-alanyl-D-alanine in the cytosol. UDP-N-acetylmuramoyl-L-alanyl-gamma-D-glutamyl-meso-2,6-diaminopimeloyl-D-alanyl-D-alanine:undecaprenyl-phosphate phospho-N-acetylmuramoyl-pentapeptide-transferase (EC 2.7.8.13), encoded by 913848_._3_._peg_._578.
- UDP-N-acetylglucosamine + Undecaprenyl-diphospho-N-acetylmuramoyl-L-alanyl-D-glutamyl-meso-2-6-diaminopimeloyl-D-alanyl-D-alanine <=> UDP + Undecaprenyl-diphospho-N-acetylmuramoyl--N-acetylglucosamine-L-ala-D-glu-meso-2-6-diaminopimeloyl-D-ala-D-ala in the cytosol. UDP-N-acetyl-D-glucosamine:undecaprenyl-diphospho-N-acetylmuramoyl-L-alanyl-gamma-D-glutamyl-meso-2,6-diaminopimeloyl-D-alanyl-D-alanine 4-beta-N-acetylglucosaminlytransferase (EC 2.4.1.227), encoded by 913848_._3_._peg_._576.
- UDP-N-acetylglucosamine + MurAc(oyl-L-Ala-D-gamma-Glu-L-Lys-D-Ala-D-Ala)-diphospho- undecaprenol <=> UDP + Undecaprenyl-diphospho-N-acetylmuramoyl-(N-acetylglucosamine)-L-alanyl-gamma-D-glutamyl-L-lysyl-D-alanyl-D-alanine in the cytosol. UDP-N-acetyl-D-glucosamine:N-acetyl-alpha-D-muramyl(oyl-L-Ala-gamma-D-Glu-L-Lys-D-Ala-D-Ala)-diphosphoundecaprenol 4-beta-N-acetylglucosaminlytransferase (EC 2.4.1.227), encoded by 913848_._3_._peg_._576.
- ATP + NH3 + Undecaprenyl-diphospho-N-acetylmuramoyl-(N-acetylglucosamine)-L-alanyl-gamma-D-glutamyl-L-lysyl-D-alanyl-D-alanine => ADP + Phosphate + H+ + Undecaprenyl-diphospho-N-acetylmuramoyl-(N-acetylglucosamine)-L-alanyl-D-isoglutaminyl-L-lysyl-D-alanyl-D-alanine in the cytosol. Undecaprenyl-diphospho-N-acetylmuramoyl-(N-acetylglucosamine)-L-alanyl-gamma-D-glutamyl-L-lysyl-D-alanyl-D-alanine:ammonia ligase (ADP-forming) (EC 6.3.5.-), encoded by 913848_._3_._peg_._1717.

Genes: 913848_._3_._peg_._576, 913848_._3_._peg_._578, 913848_._3_._peg_._1709, 913848_._3_._peg_._1717, 913848_._3_._peg_._1203

Subsystem: Peptidoglycan biosynthesis